Lysine biosynthesis in an organism or community that the file does not name
Subsystem of StreptococcusEquinus.mdl (vicru93/Community-scale-metabolic-modelling-in-AD), a genome-scale metabolic model of an organism or community that the file does not name. It holds 12 reactions and 13 genes.
The model file names no subsystems; reactions are grouped by the subsystem or pathway that their identifiers have in BiGG, VMH, KEGG or MetaCyc, so a group may be only a fragment of its pathway.

1. Acetyl-L,L-diaminopimelate aminotransferase, EC 2.6.1.-
   2-Oxoglutarate + N-acetyl-LL-2,6-diaminopimelate ⇌ L-Glutamate + L-2-Acetamido-6-oxopimelate  (cytosol)
   Genes: REF_streptococcus_equinus_RAST.CDS.741

2. N6-Acetyl-LL-2,6-diaminoheptanedioate amidohydrolase, EC 3.5.1.47
   H2O + N-acetyl-LL-2,6-diaminopimelate ⇌ Acetate + LL-2,6-Diaminopimelate  (cytosol)
   Genes: REF_streptococcus_equinus_RAST.CDS.928 and REF_streptococcus_equinus_RAST.CDS.928_mRNA

3. LL-2,6-Diaminoheptanedioate 2-epimerase, EC 5.1.1.7
   LL-2,6-Diaminopimelate → meso-2,6-Diaminopimelate  (cytosol)

4. meso-2,6-diaminoheptanedioate carboxy-lyase (L-lysine-forming), EC 4.1.1.20
   H+ + meso-2,6-Diaminopimelate → CO2 + L-Lysine  (cytosol)
   Genes: REF_streptococcus_equinus_RAST.CDS.1154 and REF_streptococcus_equinus_RAST.CDS.1154_mRNA

5. UDP-N-acetylmuramoyl-L-alanyl-D-glutamate:(L)-meso-2,6-diaminoheptanedioate gamma-ligase (ADP-forming), EC 6.3.2.13
   ATP + meso-2,6-Diaminopimelate + UDP-N-acetylmuramoyl-L-alanyl-D-glutamate → ADP + Phosphate + H+ + UDP-N-acetylmuramoyl-L-alanyl-D-gamma-glutamyl-meso-2-6-diaminopimelate  (cytosol)

6. UDP-N-acetylmuramoyl-L-alanyl-D-glutamyl-meso-2,6-diaminoheptanedioate:D-alanyl-D-alanine ligase(ADP-forming), EC 6.3.2.15, 6.3.2.10
   ATP + Ala-Ala + UDP-N-acetylmuramoyl-L-alanyl-D-gamma-glutamyl-meso-2-6-diaminopimelate → ADP + Phosphate + H+ + UDP-N-acetylmuramoyl-L-alanyl-D-glutamyl-6-carboxy-L-lysyl-D-alanyl- D-alanine  (cytosol)
   Genes: REF_streptococcus_equinus_RAST.CDS.417_mRNA and REF_streptococcus_equinus_RAST.CDS.417

7. L-aspartate-4-semialdehyde hydro-lyase [adding pyruvate and cyclizing; (2S,4S)-4-hydroxy-2,3,4,5-tetrahydrodipicolinate-forming], EC 4.3.3.7
   Pyruvate + L-Aspartate4-semialdehyde → H2O + H+ + (2S,4S)-4-Hydroxy-2,3,4,5-tetrahydrodipicolinate  (cytosol)
   Genes: REF_streptococcus_equinus_RAST.CDS.1690_mRNA and REF_streptococcus_equinus_RAST.CDS.1690

8. 2,3,4,5-tetrahydrodipicolinate:NADP+ 4-oxidoreductase
   H2O + NADP + tetrahydrodipicolinate ⇌ NADPH + H+ + (2S,4S)-4-Hydroxy-2,3,4,5-tetrahydrodipicolinate  (cytosol)
   Genes: REF_streptococcus_equinus_RAST.CDS.1539 and REF_streptococcus_equinus_RAST.CDS.1539_mRNA

9. 2,3,4,5-tetrahydrodipicolinate:NAD+ 4-oxidoreductase, EC 1.17.1.8
   H2O + NAD + tetrahydrodipicolinate ⇌ NADH + H+ + (2S,4S)-4-Hydroxy-2,3,4,5-tetrahydrodipicolinate  (cytosol)
   Genes: REF_streptococcus_equinus_RAST.CDS.1539 and REF_streptococcus_equinus_RAST.CDS.1539_mRNA

10. rxn03012, EC 3.5.99.-
   L-2-Amino-6-oxopimelate → H2O + H+ + tetrahydrodipicolinate  (cytosol)

11. Acetyl-CoA:L-2,3,4,5-tetrahydrodipicolinate N2-acetyltransferase, EC 2.3.1.89
   H2O + Acetyl-CoA + tetrahydrodipicolinate → CoA + L-2-Acetamido-6-oxopimelate  (cytosol)
   Genes: REF_streptococcus_equinus_RAST.CDS.927 and REF_streptococcus_equinus_RAST.CDS.927_mRNA

12. 2,3,4,5-Tetrahydrodipicolinate:NADP+ oxidoreductase, EC 1.3.1.26
   NADP + tetrahydrodipicolinate ⇌ NADPH + H+ + Dihydrodipicolinate  (cytosol)
   Genes: REF_streptococcus_equinus_RAST.CDS.1539 and REF_streptococcus_equinus_RAST.CDS.1539_mRNA

Genes: REF_streptococcus_equinus_RAST.CDS.741, REF_streptococcus_equinus_RAST.CDS.927, REF_streptococcus_equinus_RAST.CDS.927_mRNA, REF_streptococcus_equinus_RAST.CDS.928, REF_streptococcus_equinus_RAST.CDS.928_mRNA, REF_streptococcus_equinus_RAST.CDS.1154, REF_streptococcus_equinus_RAST.CDS.1154_mRNA, REF_streptococcus_equinus_RAST.CDS.417_mRNA, REF_streptococcus_equinus_RAST.CDS.417, REF_streptococcus_equinus_RAST.CDS.1539, REF_streptococcus_equinus_RAST.CDS.1539_mRNA, REF_streptococcus_equinus_RAST.CDS.1690_mRNA, REF_streptococcus_equinus_RAST.CDS.1690